A KEGG organism pathway
Organism: Qipengyuania algicola (Prokaryotes > Bacteria > Alphaproteobacteria > Qipengyuania)
Derived from the reference map by orthology, which does not show that the pathway is active here.
Only part of this genome's gene assignments is listed here.

## Reactions
* Acetyl-CoA <=> Malonyl-CoA. ATP + Acetyl-CoA + HCO3- <=> ADP + Orthophosphate + Malonyl-CoA (R00742, EC 6.4.1.2). Catalysed by acetyl-CoA carboxylase, biotin carboxylase subunit: accC (ACFCW2_00615).
* (R)-Methylmalonyl-CoA <=> Succinyl-CoA (R00833, EC 5.4.99.2). Catalysed by methylmalonyl-CoA mutase: scpA (ACFCW2_13710).
* Succinate <=> Succinyl-CoA. ATP + Succinate + CoA <=> ADP + Orthophosphate + Succinyl-CoA (R00405, EC 6.2.1.5). Catalysed by succinyl-CoA synthetase alpha subunit: sucD (ACFCW2_10655); succinyl-CoA synthetase beta subunit: sucC (ACFCW2_05205).
* Acetate <=> Acetyl-CoA. ATP + Acetate + CoA <=> AMP + Diphosphate + Acetyl-CoA (R00235, EC 6.2.1.1). Catalysed by acetyl-CoA synthetase: acs (ACFCW2_09075).
* Pyruvate <=> Phosphoenolpyruvate. ATP + Pyruvate <=> ADP + Phosphoenolpyruvate (R00200, EC 2.7.1.40). Catalysed by pyruvate kinase: pyk (ACFCW2_06690).
* Pyruvate <=> Acetyl-CoA. Pyruvate + CoA + NAD+ <=> Acetyl-CoA + CO2 + NADH + H+ (R00209, EC 1.2.1.104). Catalysed by dihydrolipoyl dehydrogenase: lpdA (ACFCW2_10640), lpdA (ACFCW2_12340).
* 2-Oxoglutarate <=> Succinyl-CoA. 2-Oxoglutarate + CoA + NAD+ <=> Succinyl-CoA + CO2 + NADH + H+ (R08549, EC 1.2.1.105). Catalysed by dihydrolipoyl dehydrogenase: lpdA.
* Hydrogen sulfide + O-Acetyl-L-serine <=> Acetate + L-Cysteine. O-Acetyl-L-serine + Hydrogen sulfide <=> L-Cysteine + Acetate (R00897, EC 2.5.1.47). Catalysed by cysteine synthase: cysK (ACFCW2_12595).
* S-(Hydroxymethyl)glutathione <=> S-Formylglutathione. S-(Hydroxymethyl)glutathione + NAD+ <=> S-Formylglutathione + NADH + H+ (R06983, EC 1.1.1.284). Catalysed by S-(hydroxymethyl)glutathione dehydrogenase / alcohol dehydrogenase: ACFCW2_03590.
* Ammonia <=> L-Glutamine. ATP + L-Glutamate + Ammonia <=> ADP + Orthophosphate + L-Glutamine (R00253, EC 6.3.1.2). Catalysed by glutamine synthetase: glnA (ACFCW2_02000).
* Ethanol <=> Acetaldehyde. Ethanol + NAD+ <=> Acetaldehyde + NADH + H+ (R00754, EC 1.1.1.1). Catalysed by S-(hydroxymethyl)glutathione dehydrogenase / alcohol dehydrogenase: ACFCW2_03590.
* 2,3,4,5-Tetrahydrodipicolinate <=> (2S,4S)-4-Hydroxy-2,3,4,5-tetrahydrodipicolinate. 2,3,4,5-Tetrahydrodipicolinate + NAD+ + H2O <=> (2S,4S)-4-Hydroxy-2,3,4,5-tetrahydrodipicolinate + NADH + H+ (R04198, EC 1.17.1.8). Catalysed by 4-hydroxy-tetrahydrodipicolinate reductase: dapB (ACFCW2_07830).
* 2,3,4,5-Tetrahydrodipicolinate <=> (2S,4S)-4-Hydroxy-2,3,4,5-tetrahydrodipicolinate. 2,3,4,5-Tetrahydrodipicolinate + NADP+ + H2O <=> (2S,4S)-4-Hydroxy-2,3,4,5-tetrahydrodipicolinate + NADPH + H+ (R04199, EC 1.17.1.8). Catalysed by 4-hydroxy-tetrahydrodipicolinate reductase: dapB.
* 2,3,4,5-Tetrahydrodipicolinate <=> N-Succinyl-2-L-amino-6-oxoheptanedioate. Succinyl-CoA + 2,3,4,5-Tetrahydrodipicolinate + H2O <=> CoA + N-Succinyl-2-L-amino-6-oxoheptanedioate (R04365, EC 2.3.1.117). Catalysed by 2,3,4,5-tetrahydropyridine-2,6-dicarboxylate N-succinyltransferase: dapD (ACFCW2_08760).
* trans-3-Chloro-2-propene-1-ol <=> trans-3-Chloroallyl aldehyde. trans-3-Chloro-2-propene-1-ol + NAD+ <=> trans-3-Chloroallyl aldehyde + NADH + H+ (R05233, EC 1.1.1.1). Catalysed by S-(hydroxymethyl)glutathione dehydrogenase / alcohol dehydrogenase: ACFCW2_03590.
* cis-3-Chloro-2-propene-1-ol <=> cis-3-Chloroallyl aldehyde. cis-3-Chloro-2-propene-1-ol + NAD+ <=> cis-3-Chloroallyl aldehyde + NADH + H+ (R05234, EC 1.1.1.1). Catalysed by S-(hydroxymethyl)glutathione dehydrogenase / alcohol dehydrogenase: ACFCW2_03590.
* 1-Hydroxymethylnaphthalene <=> 1-Naphthaldehyde. 1-Hydroxymethylnaphthalene + NAD+ <=> 1-Naphthaldehyde + NADH + H+ (R06917, EC 1.1.1.1). Catalysed by S-(hydroxymethyl)glutathione dehydrogenase / alcohol dehydrogenase: ACFCW2_03590.
* (2-Naphthyl)methanol <=> 2-Naphthaldehyde. (2-Naphthyl)methanol + NAD+ <=> 2-Naphthaldehyde + NADH + H+ (R06927, EC 1.1.1.1). Catalysed by S-(hydroxymethyl)glutathione dehydrogenase / alcohol dehydrogenase: ACFCW2_03590.

The pathway described above: Microbial metabolism in diverse environments - Qipengyuania algicola
KEGG pathway qid01120
Class: Pathway map
